One subsystem of ecModel (SysBioChalmers/EnzymeConstrained_humanModels), a genome-scale metabolic model of Homo sapiens: 14 reactions and 5 genes.
The model file names no subsystems; reactions are grouped by the subsystem or pathway that their identifiers have in BiGG, VMH, KEGG or MetaCyc, so a group may be only a fragment of its pathway.

1. (No1)
   biocytin [nucleus] + H2O [nucleus] + 0.000724638 prot_P43251 [extracellular] => biotin [nucleus] + lysine [nucleus]
   Genes: BTD

2. (No1)
   biocytin + H2O + 0.000724638 prot_P43251 => biotin + lysine  (extracellular)
   Genes: BTD

3. HMR_7669
   m00185c + lysine => apoC-lys + H2O  (cytosol)
   Genes: ALDH1L2 or ALDH1L1

4. (No1)
   apoC-lys [cytosol] + biotinyl-5-AMP [cytosol] + 0.163399 prot_P50747 [extracellular] => AMP [cytosol] + apoC-lys [cytosol]
   Genes: HLCS

5. HMR_7671, EC 3.4.-.-
   apoC-lys + H2O => m00185c + biocytin  (cytosol)

6. (No1)
   biocytin [cytosol] + H2O [cytosol] + 0.000724638 prot_P43251 [extracellular] => biotin [cytosol] + lysine [cytosol]
   Genes: BTD

7. (No1)
   ATP [cytosol] + biotin [cytosol] + 6.17284e-10 prot_P50747 [extracellular] => biotinyl-5-AMP [cytosol] + PPi [cytosol]
   Genes: HLCS

8. (No1)
   apoC-lys [cytosol] + ATP [cytosol] + HCO3- [cytosol] + 0.00179211 prot_O00763 [extracellular] => ADP [cytosol] + carboxybiotin-carboxyl-carrier [cytosol] + Pi [cytosol]
   Genes: ACACB

9. (No1)
   acetyl-CoA [cytosol] + carboxybiotin-carboxyl-carrier [cytosol] + H+ [cytosol] + 2.35405e-05 prot_O00763 [extracellular] => apoC-lys [cytosol] + malonyl-CoA [cytosol]
   Genes: ACACB

10. Apocarboxylase Formation, Mitochondrial
   lysine + m00185m => H+ + H2O + apoC-lys  (mitochondria)

11. Holocarboxylase Synthestase (Biotin Protein Ligase), Mitochondrial (No1)
   apoC-lys [mitochondria] + biotinyl-5-AMP [mitochondria] + 0.163399 prot_P50747 [extracellular] => AMP [mitochondria] + H+ [mitochondria] + apoC-lys [mitochondria]
   Genes: HLCS

12. Proteolysis of ApoC-Lys-Biotin, Mitochondrial
   H2O + apoC-lys => m00185m + biocytin  (mitochondria)

13. Biotinidase (Biotin), Mitochondrial (No1)
   H2O [mitochondria] + biocytin [mitochondria] + 0.000724638 prot_P43251 [extracellular] => lysine [mitochondria] + biotin [mitochondria]
   Genes: BTD

14. Biotin-[Acetyl Coenzyme A-Carboxylase] Ligase, Mitochondrial (No1)
   ATP [mitochondria] + H+ [mitochondria] + biotin [mitochondria] + 6.17284e-10 prot_P50747 [extracellular] => PPi [mitochondria] + biotinyl-5-AMP [mitochondria]
   Genes: HLCS

Genes: ALDH1L2, ALDH1L1, BTD, HLCS, ACACB

Subsystem: Biotin metabolism